bin2.mdl (vicru93/Community-scale-metabolic-modelling-in-AD): Galactose metabolism
Organism: an organism or community that the file does not name
19 reactions and 22 genes.
The model file names no subsystems; reactions are grouped by the subsystem or pathway that their identifiers have in BiGG, VMH, KEGG or MetaCyc, so a group may be only a fragment of its pathway.

- UTP + D-Tagatose 6-phosphate -> UDP + H+ + D-Tagatose 1,6-biphosphate in the cytosol. UTP:D-Tagatose 6-phosphate 1-phosphotransferase (EC 2.7.1.11), encoded by bin2.fa_assembly.RAST.CDS.206_mRNA and bin2.fa_assembly.RAST.CDS.206.
- ATP + D-Tagatose 6-phosphate <-> ADP + H+ + D-Tagatose 1,6-biphosphate in the cytosol. ATP:D-tagatose-6-phosphate 1-phosphotransferase (EC 2.7.1.11, 2.7.1.144, 2.7.1.56), encoded by bin2.fa_assembly.RAST.CDS.206_mRNA and bin2.fa_assembly.RAST.CDS.206.
- ITP + D-Tagatose 6-phosphate <-> H+ + IDP + D-Tagatose 1,6-biphosphate in the cytosol. ITP:D-Tagatose 6-phosphate 1-phosphotransferase (EC 2.7.1.11), encoded by bin2.fa_assembly.RAST.CDS.206_mRNA and bin2.fa_assembly.RAST.CDS.206.
- H2O + Galactinol <-> Galactose + L-Inositol in the cytosol. 3-O-alpha-D-Galactosyl-1D-myo-inositol galactohydrolase (EC 3.2.1.22), encoded by bin2.fa_assembly.RAST.CDS.1587_mRNA and bin2.fa_assembly.RAST.CDS.531_mRNA and bin2.fa_assembly.RAST.CDS.531 and bin2.fa_assembly.RAST.CDS.1587.
- H2O + Epimelibiose <-> Galactose + D-Mannose in the cytosol. Epimelibiose galactohydrolase (EC 3.2.1.22), encoded by bin2.fa_assembly.RAST.CDS.1587_mRNA and bin2.fa_assembly.RAST.CDS.531_mRNA and bin2.fa_assembly.RAST.CDS.531 and bin2.fa_assembly.RAST.CDS.1587.
- H2O + Melibiose <-> D-Glucose + Galactose in the cytosol. melibiose galactohydrolase (EC 3.2.1.22), encoded by bin2.fa_assembly.RAST.CDS.1587_mRNA and bin2.fa_assembly.RAST.CDS.531_mRNA and bin2.fa_assembly.RAST.CDS.531 and bin2.fa_assembly.RAST.CDS.1587.
- H2O + Galactosylglycerol <-> Glycerol + Galactose in the cytosol. Galactosylglycerol galactohydrolase (EC 3.2.1.22), encoded by bin2.fa_assembly.RAST.CDS.1587_mRNA and bin2.fa_assembly.RAST.CDS.531_mRNA and bin2.fa_assembly.RAST.CDS.531 and bin2.fa_assembly.RAST.CDS.1587.
- ATP + Galactose -> ADP + H+ + D-Galactose 1-phosphate in the cytosol. ATP:D-galactose 1-phosphotransferase (EC 2.7.1.6), encoded by bin2.fa_assembly.RAST.CDS.1420_mRNA and bin2.fa_assembly.RAST.CDS.1420.
- ATP + alpha-D-Galactose <-> ADP + H+ + D-Galactose 1-phosphate in the cytosol. ATP:D-galactose 1-phosphotransferase (EC 2.7.1.6), encoded by bin2.fa_assembly.RAST.CDS.1420_mRNA and bin2.fa_assembly.RAST.CDS.1420.
- H2O + Melibiitol <-> Galactose + Sorbitol in the cytosol. Melibiitol galactohydrolase (EC 3.2.1.22), encoded by bin2.fa_assembly.RAST.CDS.1587_mRNA and bin2.fa_assembly.RAST.CDS.531_mRNA and bin2.fa_assembly.RAST.CDS.531 and bin2.fa_assembly.RAST.CDS.1587.
- Galactose <-> alpha-D-Galactose in the cytosol. D-galactose 1-epimerase, encoded by bin2.fa_assembly.RAST.CDS.1377 and bin2.fa_assembly.RAST.CDS.1377_mRNA.
- H2O + LACT <-> Galactose + ALPHA-D-GLUCOSE in the cytosol. Lactose galactohydrolase (EC 3.2.1.108, 3.2.1.23), encoded by bin2.fa_assembly.RAST.CDS.1876_mRNA and bin2.fa_assembly.RAST.CDS.1876 and bin2.fa_assembly.RAST.CDS.1386_mRNA and bin2.fa_assembly.RAST.CDS.1386.
- CTP + D-Tagatose 6-phosphate -> H+ + CDP + D-Tagatose 1,6-biphosphate in the cytosol. CTP:D-Tagatose 6-phosphate 1-phosphotransferase (EC 2.7.1.11), encoded by bin2.fa_assembly.RAST.CDS.206_mRNA and bin2.fa_assembly.RAST.CDS.206.
- UDP-glucose <-> UDP-galactose in the cytosol. UDPglucose 4-epimerase (EC 5.1.3.2), encoded by bin2.fa_assembly.RAST.CDS.1676 and bin2.fa_assembly.RAST.CDS.626_mRNA and bin2.fa_assembly.RAST.CDS.1676_mRNA and bin2.fa_assembly.RAST.CDS.626.
- UDP-galactose <-> UDP-D-galacto-1,4-furanose in the cytosol. UDP-D-galactopyranose furanomutase (EC 5.4.99.9), encoded by bin2.fa_assembly.RAST.CDS.802 and bin2.fa_assembly.RAST.CDS.802_mRNA.
- H2O + N-Acetyl-D-galactosamine 6-phosphate <-> Acetate + D-Galactosamine 6-phosphate in the cytosol. N-Acetyl-D-galactosamine 6-phosphate amidohydrolase (EC 3.5.1.25), encoded by bin2.fa_assembly.RAST.CDS.395_mRNA and bin2.fa_assembly.RAST.CDS.395.
- H2O + Stachyose -> Galactose + Melitose in the cytosol. a-galactosidase (stachyose) (EC 3.2.1.22), encoded by bin2.fa_assembly.RAST.CDS.1587_mRNA and bin2.fa_assembly.RAST.CDS.531_mRNA and bin2.fa_assembly.RAST.CDS.531 and bin2.fa_assembly.RAST.CDS.1587.
- H2O + Melitose -> Sucrose + Galactose in the cytosol. Raffinose galactohydrolase (EC 3.2.1.22), encoded by bin2.fa_assembly.RAST.CDS.1587_mRNA and bin2.fa_assembly.RAST.CDS.531_mRNA and bin2.fa_assembly.RAST.CDS.531 and bin2.fa_assembly.RAST.CDS.1587.
- H2O + Manninotriose -> Galactose + Melibiose in the cytosol. rxn03838 (EC 3.2.1.22), encoded by bin2.fa_assembly.RAST.CDS.1587_mRNA and bin2.fa_assembly.RAST.CDS.531_mRNA and bin2.fa_assembly.RAST.CDS.531 and bin2.fa_assembly.RAST.CDS.1587.